Alanine and aspartate metabolism in Escherichia coli DEC10B
Subsystem of AGORA2 Escherichia coli DEC10B, a genome-scale metabolic model of Escherichia coli DEC10B, version 2.01. It holds 12 reactions and 20 genes.

- L-alanine <-> D-alanine in the cytosol. Alanine Racemase (EC 5.1.1.1), encoded by 868181.3.2093.peg or 868181.3.5528.peg.
- 2 D-alanine + ATP -> ADP + D-Alanyl-D-alanine + H+ + phosphate in the cytosol. D-alanine--D-alanine ligase (EC 6.3.2.4), no gene assigned.
- D-alanine + FAD + H2O -> FADH2 + Ammonium + Pyruvate in the cytosol. D-Amino acid dehydrogenase (EC 1.4.99.1), encoded by BE88_RS10355 or WP_001266908.1.
- N-acetyl-L-aspartate(2-) + H2O -> Acetate + L-aspartate in the cytosol. N-Acetyl-L-Aspartate Amidohydrolase (EC 3.5.1.15), encoded by BE88_RS13885.
- L-aspartate + ATP + L-citrulline -> AMP + N(omega)-(L-Arginino)succinate + H+ + Diphosphate in the cytosol. Argininosuccinate Synthase (EC 6.3.4.5), encoded by 868181.3.4655_23.peg.
- N(omega)-(L-Arginino)succinate <-> L-arginine + Fumarate in the cytosol. Argininosuccinate Lyase (EC 4.3.2.1), encoded by 868181.3.2054_25.peg or 868181.3.844_26.peg.
- L-aspartate + ATP + L-glutamine + H2O -> AMP + L-asparagine + L-glutamate + H+ + Diphosphate in the cytosol. Asparagine Synthase (Glutamine-Hydrolysing) (EC 6.3.5.4), encoded by 868181.3.1062_11.peg.
- L-aspartate + ATP + Ammonium <-> ADP + L-asparagine + H+ + phosphate in the cytosol. L Aspartate ammonia ligase ADP forming, encoded by BE88_RS22105.
- L-asparagine + H2O -> L-aspartate + Ammonium in the cytosol. L-Asparagine Amidohydrolase / Cyanoamino Acid Metabolism / Nitrogen Metabolism Ec:3.5.1.1 Ec:3.5.1.38, encoded by 868181.3.2810_16.peg or 868181.3.4421_15.peg.
- L-aspartate + ATP + Ammonium -> AMP + L-asparagine + H+ + Diphosphate in the cytosol. asparagine synthetase (EC 6.3.1.1), encoded by 868181.3.5146.peg.
- L-aspartate -> Fumarate + Ammonium in the cytosol. L-aspartase (EC 4.3.1.1), encoded by WP_001427817.1 or BE88_RS28345.
- 2-Oxoglutarate + L-aspartate <-> L-glutamate + Oxaloacetate in the cytosol. Aspartate Transaminase (EC 2.6.1.1), encoded by 868181.3.1482.peg or 868181.3.197.peg or 868181.3.2446.peg or 868181.3.2447.peg or 868181.3.86.peg.

Genes: 868181.3.2093.peg, 868181.3.5528.peg, 868181.3.2054_25.peg, 868181.3.844_26.peg, 868181.3.4655_23.peg, 868181.3.1062_11.peg, 868181.3.5146.peg, BE88_RS22105, WP_001427817.1, BE88_RS28345, 868181.3.1482.peg, 868181.3.197.peg, 868181.3.2446.peg, 868181.3.2447.peg, 868181.3.86.peg, BE88_RS10355, WP_001266908.1, BE88_RS13885, 868181.3.2810_16.peg, 868181.3.4421_15.peg